Pathway: Pantothenate and CoA biosynthesis - Agathobacter rectalis DSM 17629
KEGG pathway ert00770
Organism: Agathobacter rectalis DSM 17629 (Prokaryotes > Bacteria > Clostridia > Agathobacter)
Derived from the reference map by orthology, which does not show that the pathway is active here.
Class: Metabolism > Metabolism of cofactors and vitamins

Coenzyme A biosynthesis, pantothenate => CoA (module M00120, complete in this genome)
1) Pantothenate => D-4'-Phosphopantothenate. ATP + Pantothenate <=> ADP + D-4'-Phosphopantothenate (R03018, EC 2.7.1.33). Catalysed by type III pantothenate kinase: EUR_28960.
2) D-4'-Phosphopantothenate => (R)-4'-Phosphopantothenoyl-L-cysteine. CTP + D-4'-Phosphopantothenate + L-Cysteine <=> CMP + Diphosphate + (R)-4'-Phosphopantothenoyl-L-cysteine (R04231, EC 6.3.2.5). Catalysed by phosphopantothenoylcysteine decarboxylase / phosphopantothenate---cysteine ligase: EUR_03600.
3) (R)-4'-Phosphopantothenoyl-L-cysteine => Pantetheine 4'-phosphate. (R)-4'-Phosphopantothenoyl-L-cysteine <=> Pantetheine 4'-phosphate + CO2 (R03269, EC 4.1.1.36). Catalysed by phosphopantothenoylcysteine decarboxylase / phosphopantothenate---cysteine ligase: EUR_03600.
4) Pantetheine 4'-phosphate <=> Dephospho-CoA. ATP + Pantetheine 4'-phosphate <=> Diphosphate + Dephospho-CoA (R03035, EC 2.7.7.3). Catalysed by pantetheine-phosphate adenylyltransferase: EUR_12530.
5) Dephospho-CoA => CoA. ATP + Dephospho-CoA <=> ADP + CoA (R00130, EC 2.7.1.24). Catalysed by dephospho-CoA kinase: EUR_19170.

Pantothenate biosynthesis, valine/L-aspartate => pantothenate (module M00119, partly present)
1) L-Valine <=> 3-Methyl-2-oxobutanoic acid. L-Valine + 2-Oxoglutarate <=> 3-Methyl-2-oxobutanoic acid + L-Glutamate (R01214, EC 2.6.1.42). Catalysed by branched-chain amino acid aminotransferase: EUR_27500.
2) 3-Methyl-2-oxobutanoic acid => 2-Dehydropantoate. 5,10-Methylenetetrahydrofolate + 3-Methyl-2-oxobutanoic acid + H2O <=> Tetrahydrofolate + 2-Dehydropantoate (R01226, EC 2.1.2.11). Catalysed by 3-methyl-2-oxobutanoate hydroxymethyltransferase: EUR_26370.
3) 2-Dehydropantoate <=> (R)-Pantoate. Reaction R02472. No gene is listed for this step.
4) New starting compound: L-Aspartate => beta-Alanine. L-Aspartate <=> beta-Alanine + CO2 (R00489, EC 4.1.1.11). Catalysed by aspartate 1-decarboxylase: EUR_26390.
5) (R)-Pantoate + beta-Alanine => Pantothenate. ATP + (R)-Pantoate + beta-Alanine <=> AMP + Diphosphate + Pantothenate (R02473, EC 6.3.2.1). Catalysed by pantoate--beta-alanine ligase: EUR_26380.

Further reactions
* CoA + Apo-[acyl-carrier protein] => Acyl-carrier protein + Adenosine 3',5'-bisphosphate. CoA + Apo-[acyl-carrier protein] <=> Adenosine 3',5'-bisphosphate + Acyl-carrier protein (R01625, EC 2.7.8.-). Catalysed by 4'-phosphopantetheinyl transferase: EUR_24440.
* Pyruvate => (S)-2-Acetolactate. (S)-2-Acetolactate + CO2 <=> 2 Pyruvate (R00226, EC 2.2.1.6). Catalysed by acetolactate synthase I/II/III large subunit: EUR_22740, EUR_14720; acetolactate synthase I/III small subunit: EUR_22750, EUR_16590.
* (S)-2-Acetolactate => (R)-2,3-Dihydroxy-3-methylbutanoate. (R)-2,3-Dihydroxy-3-methylbutanoate + NADP+ <=> (S)-2-Acetolactate + NADPH + H+ (R04439, EC 1.1.1.86). Catalysed by ketol-acid reductoisomerase: EUR_16580.
* (R)-2,3-Dihydroxy-3-methylbutanoate => 3-Methyl-2-oxobutanoic acid. (R)-2,3-Dihydroxy-3-methylbutanoate <=> 3-Methyl-2-oxobutanoic acid + H2O (R04441, EC 4.2.1.9). Catalysed by dihydroxy-acid dehydratase: EUR_14730.
* Pantetheine => Pantetheine 4'-phosphate. ATP + Pantetheine <=> ADP + Pantetheine 4'-phosphate (R02971, EC 2.7.1.33). Catalysed by type III pantothenate kinase: EUR_28960.
* N-((R)-Pantothenoyl)-L-cysteine => (R)-4'-Phosphopantothenoyl-L-cysteine. ATP + N-((R)-Pantothenoyl)-L-cysteine <=> ADP + (R)-4'-Phosphopantothenoyl-L-cysteine (R04391, EC 2.7.1.33). Catalysed by type III pantothenate kinase: EUR_28960.

Modules complete in this genome
* Valine/isoleucine biosynthesis, pyruvate => valine / 2-oxobutanoate => isoleucine (M00019)
* Coenzyme A biosynthesis, pantothenate => CoA (M00120)
